pstv7 (gregmedlock/psy_recon): Ubiquinone biosynthesis
Organism: an organism or community that the file does not name
5 reactions and 5 genes.

1. nonaprenyl-4-hydroxybenzoate decarboxylase, EC 4.1.1.-
   Nonaprenyl-4-hydroxybenzoate + H+ <=> CO2 + 2-nonaprenylphenol  (cytosol)
   Genes: PSPTO_0730

2. 2-Nonaprenylphenol hydroxylase, EC 1.14.13.-
   2-nonaprenylphenol + 2 H+ + O2 <=> 2-nonaprenyl-6-hydroxyphenol + H2O  (cytosol)
   Genes: PSPTO_5152

3. 2-methoxy-6-polyprenyl-1,4-benzoquinol methylase, EC 2.1.1.201
   2-nonaprenyl-6-methoxy-1,4-benzoquinol + S-Adenosyl-L-methionine <=> 2-nonaprenyl-3-methyl-6-methoxy-1,4-benzoquinol + S-Adenosyl-homocysteine  (cytosol)
   Genes: PSPTO_5150

4. 4-hydroxybenzoate octaprenyltransferase, EC 2.5.1.-
   4-Hydroxybenzoate + Farnesylfarnesylgeraniol => PPi + 3-Octaprenyl-4-hydroxybenzoate  (cytosol)
   Genes: PSPTO_5476

5. 3-octaprenyl-4-hydroxybenzoate carboxy-lyase, EC 4.1.1.-
   3-Octaprenyl-4-hydroxybenzoate + H+ => 2-Octaprenylphenol + CO2  (cytosol)
   Genes: PSPTO_5241